00350 - Tyrosine metabolism in Parageobacillus thermoglucosidasius
Subsystem of Parageobacillus thermoglucosidasius NCIMB 11955 genome-scale model (HaijiaoShi/BIM), a genome-scale metabolic model of Parageobacillus thermoglucosidasius. It holds 10 reactions and 20 genes.

1. L-Aspartic acid:oxygen oxidoreductase (deaminating), EC 1.4.3.2, 1.4.3.16
   H2O + L-Aspartate + Oxygen -> Ammonium + H2O2 + Oxaloacetate  (cytosol)
   Genes: G_RTMO03769

2. L-Aspartate:2-oxoglutarate aminotransferase, EC 2.6.1.1
   2-Oxoglutarate + L-Aspartate <-> L-Glutamate + Oxaloacetate  (cytosol)
   Genes: G_RTMO03310 or G_RTMO04309

3. L-Phenylalanine:2-oxoglutarate aminotransferase, EC 2.6.1.57, 2.6.1.5, 2.6.1.9, 2.6.1.1
   L-Phenylalanine + 2-Oxoglutarate <-> Phenylpyruvate + L-Glutamate  (cytosol)
   Genes: G_RTMO00246 or G_RTMO03134 or G_RTMO04309 or G_RTMO03795 or G_RTMO00859 or G_RTMO03310

4. L-tyrosine:2-oxoglutarate aminotransferase, EC 2.6.1.5, 2.6.1.57
   L-Glutamate + 3-(4-Hydroxyphenyl)pyruvate <-> 2-Oxoglutarate + L-Tyrosine  (cytosol)
   Genes: G_RTMO00246 or G_RTMO04309 or G_RTMO03795 or G_RTMO00859 or G_RTMO03134 or G_RTMO03310

5. 5-Amino-2-oxopentanoate:2-oxoglutarate aminotransferase, EC 2.6.1.9
   L-Glutamate + 3-(Imidazol-4-yl)-2-oxopropyl -> 2-Oxoglutarate + L-Histidinol  (cytosol)
   Genes: G_RTMO03795

6. aromatic-amino-acid transaminase, EC 2.6.1.57
   L-Glutamate + 4-Methylthio-2-oxobutanoic -> 2-Oxoglutarate + L-Methionine  (cytosol)
   Genes: G_RTMO00246 or G_RTMO00859 or G_RTMO03134

7. L-phenylalanine:NAD+ oxidoreductase (deaminating), EC 1.4.1.20
   H2O + L-Phenylalanine + NAD+ -> Ammonium + Phenylpyruvate + NADH + H+  (cytosol)
   Genes: G_RTMO00140

8. succinate-semialdehyde:NAD+ oxidoreductase, EC 1.2.1.16, 1.2.1.24
   H2O + Succinate semialdehyde + NAD+ -> Succinate + NADH + 2 H+  (cytosol)
   Genes: G_RTMO01756 or G_RTMO01696 or G_RTMO00273

9. succinate-semialdehyde:NADP+ oxidoreductase, EC 1.2.1.16, 1.2.1.79
   H2O + Succinate semialdehyde + NADP+ -> Succinate + NADPH + 2 H+  (cytosol)
   Genes: G_RTMO01756 or G_RTMO01696 or G_RTMO00273

10. Alcohol dehydrogenase (ethanol), EC 1.1.1.1
   NADH + H+ + Acetaldehyde <-> NAD+ + Ethanol  (cytosol)
   Genes: G_RTMO01820 or G_RTMO03537 or G_RTMO02838 or G_RTMO02777 or G_RTMO01391 or G_RTMO00469 or G_RTMO00911 or G_RTMO02626 or G_RTMO01824
   Note: NAME: ethanol:NAD+ oxidoreductase